Pathway: Microbial metabolism in diverse environments - Pseudomonas versuta (part 3 of 3)
KEGG pathway ppsy01120
Organism: Pseudomonas versuta (Prokaryotes > Bacteria > other Gammaproteobacteria > Pseudomonas)
Projected from a reference pathway through KEGG orthologs, so not all of it need apply to this organism.

Further reactions
(25S)-3-Oxocholest-4-en-26-oyl-CoA <=> 3-Oxocholest-4,24-dien-26-oyl-CoA. (25S)-3-Oxocholest-4-en-26-oyl-CoA + Acceptor <=> 3-Oxocholest-4,24-dien-26-oyl-CoA + Reduced acceptor (R13463, EC 1.3.99.-). Catalysed by 3-oxocholest-4-en-26-oyl-CoA dehydrogenase alpha subunit: AOC04_07930; 3-oxocholest-4-en-26-oyl-CoA dehydrogenase beta subunit: AOC04_07915.
Pyridoxamine <=> Pyridoxal. Pyridoxamine + H2O + Oxygen <=> Pyridoxal + Ammonia + Hydrogen peroxide (R01710, EC 1.4.3.5). Catalysed by pyridoxamine 5'-phosphate oxidase: AOC04_01955.
Pyridoxine <=> Pyridoxal. Pyridoxine + Oxygen <=> Pyridoxal + Hydrogen peroxide (R01711, EC 1.4.3.5). Catalysed by pyridoxamine 5'-phosphate oxidase: AOC04_01955.
L-Homoserine <=> O-Phospho-L-homoserine. ATP + L-Homoserine <=> ADP + O-Phospho-L-homoserine (R01771, EC 2.7.1.39). Catalysed by homoserine kinase type II: AOC04_20920.
O-Phospho-L-homoserine <=> L-Threonine. O-Phospho-L-homoserine + H2O <=> L-Threonine + Orthophosphate (R01466, EC 4.2.3.1). Catalysed by threonine synthase: AOC04_15405.
L-Threonine <=> Glycine. L-Threonine <=> Glycine + Acetaldehyde (R00751, EC 4.1.2.48). Catalysed by threonine aldolase: AOC04_14435, AOC04_22055.
L-Homoserine <=> L-Aspartate 4-semialdehyde. L-Homoserine + NAD+ <=> L-Aspartate 4-semialdehyde + NADH + H+ (R01773, EC 1.1.1.3). Catalysed by homoserine dehydrogenase: AOC04_15410.
L-Homoserine <=> L-Aspartate 4-semialdehyde. L-Homoserine + NADP+ <=> L-Aspartate 4-semialdehyde + NADPH + H+ (R01775, EC 1.1.1.3). Catalysed by homoserine dehydrogenase: AOC04_15410.
L-Homoserine <=> O-Succinyl-L-homoserine. Succinyl-CoA + L-Homoserine <=> CoA + O-Succinyl-L-homoserine (R01777, EC 2.3.1.46). Catalysed by homoserine O-acetyltransferase/O-succinyltransferase: metX (AOC04_21595).
Testosterone <=> Androstenedione. Testosterone + NAD+ <=> Androstenedione + NADH + H+ (R01836, EC 1.1.1.51). Catalysed by 3(or 17)beta-hydroxysteroid dehydrogenase: AOC04_07875.
Androstenedione <=> Androsta-1,4-diene-3,17-dione. Androstenedione + Acceptor <=> Androsta-1,4-diene-3,17-dione + Reduced acceptor (R09884, EC 1.3.99.4). Catalysed by 3-oxosteroid 1-dehydrogenase: AOC04_07865.
Androsta-1,4-diene-3,17-dione <=> 9alpha-Hydroxyandrosta-1,4-diene-3,17-dione. Androsta-1,4-diene-3,17-dione + 2 Reduced ferredoxin + 2 H+ + Oxygen <=> 9alpha-Hydroxyandrosta-1,4-diene-3,17-dione + 2 Oxidized ferredoxin + H2O (R09860, EC 1.14.15.30). Catalysed by 3-ketosteroid 9alpha-monooxygenase subunit A: AOC04_06430; 3-ketosteroid 9alpha-monooxygenase subunit B: AOC04_07880.
3-Hydroxy-9,10-secoandrosta-1,3,5(10)-triene-9,17-dione <=> 3,4-Dihydroxy-9,10-secoandrosta-1,3,5(10)-triene-9,17-dione. 3-Hydroxy-9,10-secoandrosta-1,3,5(10)-triene-9,17-dione + Reduced FMN + Oxygen <=> 3,4-Dihydroxy-9,10-secoandrosta-1,3,5(10)-triene-9,17-dione + FMN + H2O (R09819, EC 1.14.14.12). Catalysed by 3-hydroxy-9,10-secoandrosta-1,3,5(10)-triene-9,17-dione monooxygenase: AOC04_07860.
3,4-Dihydroxy-9,10-secoandrosta-1,3,5(10)-triene-9,17-dione <=> 3-Hydroxy-5,9,17-trioxo-4,5:9,10-disecoandrosta-1(10),2-dien-4-oate. 3,4-Dihydroxy-9,10-secoandrosta-1,3,5(10)-triene-9,17-dione + Oxygen <=> 3-Hydroxy-5,9,17-trioxo-4,5:9,10-disecoandrosta-1(10),2-dien-4-oate (R04597, EC 1.13.11.25). Catalysed by 3,4-dihydroxy-9,10-secoandrosta-1,3,5(10)-triene-9,17-dione 4,5-dioxygenase: AOC04_08020.
Links 3-Hydroxy-5,9,17-trioxo-4,5:9,10-disecoandrosta-1(10),2-dien-4-oate and 3-[(3aS,4S,7aS)-7a-Methyl-1,5-dioxo-octahydro-1H-inden-4-yl]propanoate. 3-Hydroxy-5,9,17-trioxo-4,5:9,10-disecoandrosta-1(10),2-dien-4-oate + H2O <=> 3-[(3aS,4S,7aS)-7a-Methyl-1,5-dioxo-octahydro-1H-inden-4-yl]propanoate + (2Z,4Z)-2-Hydroxyhexa-2,4-dienoate (R09883, EC 3.7.1.17). Catalysed by 4,5:9,10-diseco-3-hydroxy-5,9,17-trioxoandrosta-1(10),2-diene-4-oate hydrolase: AOC04_07965.
3-[(3aS,4S,7aS)-7a-Methyl-1,5-dioxo-octahydro-1H-inden-4-yl]propanoate <=> 3-[(3aS,4S,7aS)-7a-Methyl-1,5-dioxo-octahydro-1H-inden-4-yl]propanoyl-CoA. ATP + 3-[(3aS,4S,7aS)-7a-Methyl-1,5-dioxo-octahydro-1H-inden-4-yl]propanoate + CoA <=> AMP + Diphosphate + 3-[(3aS,4S,7aS)-7a-Methyl-1,5-dioxo-octahydro-1H-inden-4-yl]propanoyl-CoA (R10769, EC 6.2.1.41). Catalysed by HIP---CoA ligase: AOC04_07885.
3-[(3aS,4S,7aS)-7a-Methyl-1,5-dioxo-octahydro-1H-inden-4-yl]propanoyl-CoA <=> 3-[(3aS,4S,5R,7aS)-5-Hydroxy-7a-methyl-1-oxooctahydro-1H-inden-4-yl]propanoyl-CoA (R13475, EC 1.1.-.-). Catalysed by hydroxylacyl dehydrogenase: AOC04_06385.
Testosterone <=> Androstenedione. Testosterone + NADP+ <=> Androstenedione + NADPH + H+ (R01838, EC 1.1.1.51). Catalysed by 3(or 17)beta-hydroxysteroid dehydrogenase: AOC04_07875.
(S)-Lactaldehyde <=> (S)-Lactate. (S)-Lactaldehyde + NAD+ + H2O <=> (S)-Lactate + NADH + H+ (R01446, EC 1.2.1.22). Catalysed by lactaldehyde dehydrogenase / glycolaldehyde dehydrogenase: AOC04_05995.
2,4-Diketo-3-deoxy-L-fuconate <=> (S)-Lactate. 2,4-Diketo-3-deoxy-L-fuconate + H2O <=> (S)-Lactate + Pyruvate (R10691, EC 3.7.1.26). Catalysed by 2,4-didehydro-3-deoxy-L-rhamnonate hydrolase: AOC04_14280, AOC04_14330.
D-Mannonate <=> D-Fructuronate. D-Mannonate + NAD+ <=> D-Fructuronate + NADH + H+ (R02454, EC 1.1.1.57). Catalysed by fructuronate reductase: AOC04_01195.
epsilon-Caprolactone <=> 6-Hydroxyhexanoic acid. epsilon-Caprolactone + H2O <=> 6-Hydroxyhexanoic acid (R03751, EC 3.1.1.17). Catalysed by gluconolactonase: AOC04_06955.
N-Succinyl-LL-2,6-diaminoheptanedioate <=> LL-2,6-Diaminoheptanedioate. N-Succinyl-LL-2,6-diaminoheptanedioate + H2O <=> Succinate + LL-2,6-Diaminoheptanedioate (R02734, EC 3.5.1.18). Catalysed by succinyl-diaminopimelate desuccinylase: AOC04_15210.
LL-2,6-Diaminoheptanedioate <=> meso-2,6-Diaminoheptanedioate (R02735, EC 5.1.1.7). Catalysed by diaminopimelate epimerase: AOC04_10435, AOC04_20485.
meso-2,6-Diaminoheptanedioate <=> L-Lysine. meso-2,6-Diaminoheptanedioate <=> L-Lysine + CO2 (R00451, EC 4.1.1.20). Catalysed by diaminopimelate decarboxylase: AOC04_10460, AOC04_20480.
Vanillate <=> 3,4-Dihydroxybenzoate. Vanillate + Oxygen + NADH + H+ <=> 3,4-Dihydroxybenzoate + NAD+ + H2O + Formaldehyde (R05274, EC 1.14.13.82). Catalysed by vanillate monooxygenase: AOC04_06905; vanillate monooxygenase ferredoxin subunit: AOC04_06900.
D-Fructose <=> D-Fructose 1-phosphate. Protein N(pi)-phospho-L-histidine + D-Fructose <=> Protein histidine + D-Fructose 1-phosphate (R03232, EC 2.7.1.202). Catalysed by fructose PTS system EIIBC or EIIC component: AOC04_00635.
2-Carboxy-2,5-dihydro-5-oxofuran-2-acetate <=> 3-Carboxy-cis,cis-muconate (R03307, EC 5.5.1.2). Catalysed by 3-carboxy-cis,cis-muconate cycloisomerase: AOC04_02095.
2-Carboxy-2,5-dihydro-5-oxofuran-2-acetate <=> 2-Oxo-2,3-dihydrofuran-5-acetate. 2-Carboxy-2,5-dihydro-5-oxofuran-2-acetate <=> 2-Oxo-2,3-dihydrofuran-5-acetate + CO2 (R03470, EC 4.1.1.44). Catalysed by 4-carboxymuconolactone decarboxylase: AOC04_02105.
3-Hydroxy-3-(4-methylpent-3-en-1-yl)glutaryl-CoA <=> 7-Methyl-3-oxo-6-octenoyl-CoA. 3-Hydroxy-3-(4-methylpent-3-en-1-yl)glutaryl-CoA <=> 7-Methyl-3-oxo-6-octenoyl-CoA + Acetate (R08090, EC 4.1.3.4). Catalysed by hydroxymethylglutaryl-CoA lyase: AOC04_13520.
7-Methyl-3-oxo-6-octenoyl-CoA <=> 5-Methylhex-4-enoyl-CoA + Acetyl-CoA. 7-Methyl-3-oxo-6-octenoyl-CoA + CoA <=> 5-Methylhex-4-enoyl-CoA + Acetyl-CoA (R08091, EC 2.3.1.16). Catalysed by acetyl-CoA acyltransferase: AOC04_06375, AOC04_06395, fadA.
(2E)-5-Methylhexa-2,4-dienoyl-CoA <=> 3-Hydroxy-5-methylhex-4-enoyl-CoA. (2E)-5-Methylhexa-2,4-dienoyl-CoA + H2O <=> 3-Hydroxy-5-methylhex-4-enoyl-CoA (R08093, EC 4.2.1.17). Catalysed by enoyl-CoA hydratase: AOC04_06520, AOC04_07900; 3-hydroxyacyl-CoA dehydrogenase / enoyl-CoA hydratase / 3-hydroxybutyryl-CoA epimerase / enoyl-CoA isomerase: fadB.
3-Hydroxy-5-methylhex-4-enoyl-CoA <=> 5-Methyl-3-oxo-4-hexenoyl-CoA. 3-Hydroxy-5-methylhex-4-enoyl-CoA + NAD+ <=> 5-Methyl-3-oxo-4-hexenoyl-CoA + NADH + H+ (R08094, EC 1.1.1.35). Catalysed by 3-hydroxyacyl-CoA dehydrogenase / enoyl-CoA hydratase / 3-hydroxybutyryl-CoA epimerase / enoyl-CoA isomerase: fadB.
5-Methyl-3-oxo-4-hexenoyl-CoA <=> 3-Methylcrotonyl-CoA. 5-Methyl-3-oxo-4-hexenoyl-CoA + CoA <=> 3-Methylcrotonyl-CoA + Acetyl-CoA (R08095, EC 2.3.1.16). Catalysed by acetyl-CoA acyltransferase: AOC04_06375, AOC04_06395, fadA.
2-Aminoethylphosphonate <=> Phosphonoacetaldehyde. 2-Aminoethylphosphonate + Pyruvate <=> Phosphonoacetaldehyde + L-Alanine (R04152, EC 2.6.1.37). Catalysed by 2-aminoethylphosphonate-pyruvate transaminase: AOC04_13605.
O-Phospho-L-serine <=> 3-Phosphonooxypyruvate. O-Phospho-L-serine + 2-Oxoglutarate <=> 3-Phosphonooxypyruvate + L-Glutamate (R04173, EC 2.6.1.52). Catalysed by phosphoserine aminotransferase: AOC04_04830.
2,3,4,5-Tetrahydrodipicolinate <=> (2S,4S)-4-Hydroxy-2,3,4,5-tetrahydrodipicolinate. 2,3,4,5-Tetrahydrodipicolinate + NAD+ + H2O <=> (2S,4S)-4-Hydroxy-2,3,4,5-tetrahydrodipicolinate + NADH + H+ (R04198, EC 1.17.1.8). Catalysed by 4-hydroxy-tetrahydrodipicolinate reductase: AOC04_16845.
2,3,4,5-Tetrahydrodipicolinate <=> (2S,4S)-4-Hydroxy-2,3,4,5-tetrahydrodipicolinate. 2,3,4,5-Tetrahydrodipicolinate + NADP+ + H2O <=> (2S,4S)-4-Hydroxy-2,3,4,5-tetrahydrodipicolinate + NADPH + H+ (R04199, EC 1.17.1.8). Catalysed by 4-hydroxy-tetrahydrodipicolinate reductase: AOC04_16845.
3-Chloro-cis,cis-muconate <=> Protoanemonin. 3-Chloro-cis,cis-muconate <=> Protoanemonin + Hydrochloric acid + CO2 (R05390, EC 5.5.1.1). Catalysed by muconate cycloisomerase: AOC04_11365.
2,3,4,5-Tetrahydrodipicolinate <=> N-Succinyl-2-L-amino-6-oxoheptanedioate. Succinyl-CoA + 2,3,4,5-Tetrahydrodipicolinate + H2O <=> CoA + N-Succinyl-2-L-amino-6-oxoheptanedioate (R04365, EC 2.3.1.117). Catalysed by 2,3,4,5-tetrahydropyridine-2,6-dicarboxylate N-succinyltransferase: AOC04_15185.
N-Succinyl-LL-2,6-diaminoheptanedioate <=> N-Succinyl-2-L-amino-6-oxoheptanedioate. N-Succinyl-LL-2,6-diaminoheptanedioate + 2-Oxoglutarate <=> N-Succinyl-2-L-amino-6-oxoheptanedioate + L-Glutamate (R04475, EC 2.6.1.17). Catalysed by acetylornithine/N-succinyldiaminopimelate aminotransferase: AOC04_22235; N-succinyldiaminopimelate aminotransferase: AOC04_15170.
Chloroacetaldehyde <=> Chloroacetic acid. Chloroacetaldehyde + NAD+ + H2O <=> Chloroacetic acid + NADH + H+ (R05286, EC 1.2.1.3). Catalysed by aldehyde dehydrogenase (NAD+): AOC04_08350.
4-Methylmuconolactone <=> 3-Methyl-cis,cis-hexadienedioate (R05300, EC 5.5.1.1). Catalysed by muconate cycloisomerase: AOC04_11365.
trans-3-Chloro-2-propene-1-ol <=> trans-3-Chloroallyl aldehyde. trans-3-Chloro-2-propene-1-ol + NAD+ <=> trans-3-Chloroallyl aldehyde + NADH + H+ (R05233, EC 1.1.1.1). Catalysed by S-(hydroxymethyl)glutathione dehydrogenase / alcohol dehydrogenase: AOC04_15035; alcohol dehydrogenase: AOC04_14070.
trans-3-Chloroallyl aldehyde <=> trans-3-Chloroacrylic acid. trans-3-Chloroallyl aldehyde + H2O <=> trans-3-Chloroacrylic acid + 2 H+ (R05237, EC 1.2.1.3). Catalysed by aldehyde dehydrogenase (NAD+): AOC04_08350.
cis-3-Chloro-2-propene-1-ol <=> cis-3-Chloroallyl aldehyde. cis-3-Chloro-2-propene-1-ol + NAD+ <=> cis-3-Chloroallyl aldehyde + NADH + H+ (R05234, EC 1.1.1.1). Catalysed by S-(hydroxymethyl)glutathione dehydrogenase / alcohol dehydrogenase: AOC04_15035; alcohol dehydrogenase: AOC04_14070.
cis-3-Chloroallyl aldehyde <=> cis-3-Chloroacrylic acid. cis-3-Chloroallyl aldehyde + H2O <=> cis-3-Chloroacrylic acid + 2 H+ (R05238, EC 1.2.1.3). Catalysed by aldehyde dehydrogenase (NAD+): AOC04_08350.
Benzoylacetyl-CoA <=> Benzoyl-CoA. Benzoylacetyl-CoA + CoA <=> Benzoyl-CoA + Acetyl-CoA (R05506, EC 2.3.1.16). Catalysed by acetyl-CoA acyltransferase: AOC04_06375, AOC04_06395, fadA.
3-(2,3-Dihydroxyphenyl)propanoate <=> 2-Hydroxy-6-oxonona-2,4-diene-1,9-dioate. 3-(2,3-Dihydroxyphenyl)propanoate + Oxygen <=> 2-Hydroxy-6-oxonona-2,4-diene-1,9-dioate (R04376, EC 1.13.11.16). Catalysed by 2,3-dihydroxyphenylpropionate 1,2-dioxygenase: mhpB.
3-(3-Hydroxyphenyl)propanoic acid <=> 3-(2,3-Dihydroxyphenyl)propanoate. 3-(3-Hydroxyphenyl)propanoic acid + Oxygen + NADH + H+ <=> 3-(2,3-Dihydroxyphenyl)propanoate + H2O + NAD+ (R06786, EC 1.14.13.127). Catalysed by 3-(3-hydroxy-phenyl)propionate hydroxylase: mhpA.
Phenylpropanoate <=> cis-3-(Carboxy-ethyl)-3,5-cyclo-hexadiene-1,2-diol. Phenylpropanoate + Oxygen + NADH + H+ <=> cis-3-(Carboxy-ethyl)-3,5-cyclo-hexadiene-1,2-diol + NAD+ (R06782, EC 1.14.12.19). Catalysed by 3-phenylpropionate/trans-cinnamate dioxygenase ferredoxin reductase component: AOC04_06870; 3-phenylpropionate/trans-cinnamate dioxygenase ferredoxin component: AOC04_06865.
4-Chlorocatechol <=> 3-Chloro-cis,cis-muconate. 4-Chlorocatechol + Oxygen <=> 3-Chloro-cis,cis-muconate (R04258, EC 1.13.11.1). Catalysed by catechol 1,2-dioxygenase: AOC04_06655, AOC04_11355.
D-Mannonate <=> 2-Dehydro-3-deoxy-D-gluconate. D-Mannonate <=> 2-Dehydro-3-deoxy-D-gluconate + H2O (R05606, EC 4.2.1.8). Catalysed by mannonate dehydratase: AOC04_01200; mannonate dehydratase: AOC04_01180.
Trimethylamine N-oxide <=> Trimethylamine. Trimethylamine + NADPH + H+ + Oxygen <=> Trimethylamine N-oxide + NADP+ + H2O (R05623, EC 1.14.13.148). Catalysed by trimethylamine monooxygenase: AOC04_06155.
1-Hydroxymethylnaphthalene <=> 1-Naphthaldehyde. 1-Hydroxymethylnaphthalene + NAD+ <=> 1-Naphthaldehyde + NADH + H+ (R06917, EC 1.1.1.1). Catalysed by S-(hydroxymethyl)glutathione dehydrogenase / alcohol dehydrogenase: AOC04_15035; alcohol dehydrogenase: AOC04_14070.
(2-Naphthyl)methanol <=> 2-Naphthaldehyde. (2-Naphthyl)methanol + NAD+ <=> 2-Naphthaldehyde + NADH + H+ (R06927, EC 1.1.1.1). Catalysed by S-(hydroxymethyl)glutathione dehydrogenase / alcohol dehydrogenase: AOC04_15035; alcohol dehydrogenase: AOC04_14070.
2-Phenylacetamide <=> Phenylacetic acid. 2-Phenylacetamide + H2O <=> Phenylacetic acid + Ammonia (R02540, EC 3.5.1.4). Catalysed by amidase: AOC04_07855, AOC04_10795, AOC04_11325.
Benzamide <=> Benzoate. Benzamide + H2O <=> Benzoate + Ammonia (R05590, EC 3.5.1.4). Catalysed by amidase: AOC04_07855, AOC04_10795, AOC04_11325.
Trinitrotoluene <=> 4-Hydroxylamino-2,6-dinitrotoluene. Trinitrotoluene + 2 NADPH + 2 H+ <=> 4-Hydroxylamino-2,6-dinitrotoluene + 2 NADP+ + H2O (R08014, EC 1.-.-.-). Catalysed by N-ethylmaleimide reductase: AOC04_07990.
Trinitrotoluene <=> 4-Hydroxylamino-2,6-dinitrotoluene. Trinitrotoluene + 2 NADH + 2 H+ <=> 4-Hydroxylamino-2,6-dinitrotoluene + 2 NAD+ + H2O (R08017, EC 1.-.-.-). Catalysed by N-ethylmaleimide reductase: AOC04_07990.
Trinitrotoluene <=> 2-Hydroxylamino-4,6-dinitrotoluene. Trinitrotoluene + 2 NADH + 2 H+ <=> 2-Hydroxylamino-4,6-dinitrotoluene + 2 NAD+ + H2O (R08042, EC 1.-.-.-). Catalysed by N-ethylmaleimide reductase: AOC04_07990.
2-Fluorobenzoate <=> 2-Fluorocyclohexadiene-cis,cis-1,2-diol-1-carboxylate. 2-Fluorobenzoate + NADH + H+ + Oxygen <=> 2-Fluorocyclohexadiene-cis,cis-1,2-diol-1-carboxylate + NAD+ (R08100, EC 1.14.12.10). Catalysed by benzoate/toluate 1,2-dioxygenase subunit alpha: AOC04_06630; benzoate/toluate 1,2-dioxygenase subunit beta: AOC04_06635; benzoate/toluate 1,2-dioxygenase reductase component: AOC04_06640.
2-Fluorobenzoate <=> 6-Fluorocyclohexadiene-cis,cis-1,2-diol-1-carboxylate. 2-Fluorobenzoate + NADH + H+ + Oxygen <=> 6-Fluorocyclohexadiene-cis,cis-1,2-diol-1-carboxylate + NAD+ (R08101, EC 1.14.12.10). Catalysed by benzoate/toluate 1,2-dioxygenase subunit alpha: AOC04_06630; benzoate/toluate 1,2-dioxygenase subunit beta: AOC04_06635; benzoate/toluate 1,2-dioxygenase reductase component: AOC04_06640.
3-Fluorocatechol <=> 2-Fluoro-cis,cis-muconate. 3-Fluorocatechol + Oxygen <=> 2-Fluoro-cis,cis-muconate (R08114, EC 1.13.11.1). Catalysed by catechol 1,2-dioxygenase: AOC04_06655, AOC04_11355.
4-Fluorocatechol <=> 3-Fluoro-cis,cis-muconate. 4-Fluorocatechol + Oxygen <=> 3-Fluoro-cis,cis-muconate (R08115, EC 1.13.11.1). Catalysed by catechol 1,2-dioxygenase: AOC04_06655, AOC04_11355.
3-Fluoro-cis,cis-muconate <=> 4-Fluoromuconolactone (R08116, EC 5.5.1.1). Catalysed by muconate cycloisomerase: AOC04_11365.
3-Fluorobenzoate <=> 3-Fluorocyclohexadiene-cis,cis-1,2-diol-1-carboxylate. 3-Fluorobenzoate + NADH + Oxygen + H+ <=> 3-Fluorocyclohexadiene-cis,cis-1,2-diol-1-carboxylate + NAD+ (R08108, EC 1.14.12.10). Catalysed by benzoate/toluate 1,2-dioxygenase subunit alpha: AOC04_06630; benzoate/toluate 1,2-dioxygenase subunit beta: AOC04_06635; benzoate/toluate 1,2-dioxygenase reductase component: AOC04_06640.
3-Fluorocyclohexadiene-cis,cis-1,2-diol-1-carboxylate <=> 3-Fluorocatechol. 3-Fluorocyclohexadiene-cis,cis-1,2-diol-1-carboxylate + NAD+ <=> 3-Fluorocatechol + NADH + CO2 + H+ (R08111, EC 1.3.1.25). Catalysed by dihydroxycyclohexadiene carboxylate dehydrogenase: benD.
3-Fluorobenzoate <=> 5-Fluorocyclohexadiene-cis,cis-1,2-diol-1-carboxylate. 3-Fluorobenzoate + NADH + H+ + Oxygen <=> 5-Fluorocyclohexadiene-cis,cis-1,2-diol-1-carboxylate + NAD+ (R08109, EC 1.14.12.10). Catalysed by benzoate/toluate 1,2-dioxygenase subunit alpha: AOC04_06630; benzoate/toluate 1,2-dioxygenase subunit beta: AOC04_06635; benzoate/toluate 1,2-dioxygenase reductase component: AOC04_06640.
5-Fluorocyclohexadiene-cis,cis-1,2-diol-1-carboxylate <=> 4-Fluorocatechol. 5-Fluorocyclohexadiene-cis,cis-1,2-diol-1-carboxylate + NAD+ <=> 4-Fluorocatechol + NADH + CO2 + H+ (R08112, EC 1.3.1.25). Catalysed by dihydroxycyclohexadiene carboxylate dehydrogenase: benD.
4-Fluorobenzoate <=> 4-Fluorocyclohexadiene-cis,cis-1,2-diol-1-carboxylate. 4-Fluorobenzoate + NADH + H+ + Oxygen <=> 4-Fluorocyclohexadiene-cis,cis-1,2-diol-1-carboxylate + NAD+ (R08110, EC 1.14.12.10). Catalysed by benzoate/toluate 1,2-dioxygenase subunit alpha: AOC04_06630; benzoate/toluate 1,2-dioxygenase subunit beta: AOC04_06635; benzoate/toluate 1,2-dioxygenase reductase component: AOC04_06640.
4-Fluorocyclohexadiene-cis,cis-1,2-diol-1-carboxylate <=> 4-Fluorocatechol. 4-Fluorocyclohexadiene-cis,cis-1,2-diol-1-carboxylate + NAD+ <=> 4-Fluorocatechol + NADH + CO2 + H+ (R08113, EC 1.3.1.25). Catalysed by dihydroxycyclohexadiene carboxylate dehydrogenase: benD.
L-Fucono-1,5-lactone <=> L-Fuconate. L-Fucono-1,5-lactone + H2O <=> L-Fuconate (R10689, EC 3.1.1.120). Catalysed by L-fucono-1,5-lactonase: AOC04_14290.
L-Fuconate <=> 2-Dehydro-3-deoxy-L-fuconate. L-Fuconate <=> 2-Dehydro-3-deoxy-L-fuconate + H2O (R03688, EC 4.2.1.68). Catalysed by L-fuconate dehydratase: AOC04_14285.
2-Dehydro-3-deoxy-L-fuconate <=> 2,4-Diketo-3-deoxy-L-fuconate. 2-Dehydro-3-deoxy-L-fuconate + NAD+ <=> 2,4-Diketo-3-deoxy-L-fuconate + NADH + H+ (R10690, EC 1.1.1.434). Catalysed by 2-dehydro-3-deoxy-L-fuconate 4-dehydrogenase: AOC04_14275, AOC04_14325.
Tetrachlorocatechol <=> Tetrachloro-cis,cis-muconate. Tetrachlorocatechol + Oxygen <=> Tetrachloro-cis,cis-muconate (R09134, EC 1.13.11.1). Catalysed by catechol 1,2-dioxygenase: AOC04_06655, AOC04_11355.
1D-chiro-Inositol <=> 1-Keto-D-chiro-inositol. 1D-chiro-Inositol + NAD+ <=> 1-Keto-D-chiro-inositol + NADH + H+ (R09951, EC 1.1.1.369). Catalysed by myo-inositol 2-dehydrogenase / D-chiro-inositol 1-dehydrogenase: AOC04_05940.
Epiandrosterone <=> 5alpha-Androstane-3,17-dione. Epiandrosterone + NAD+ <=> 5alpha-Androstane-3,17-dione + NADH + H+ (R09956, EC 1.1.1.51). Catalysed by 3(or 17)beta-hydroxysteroid dehydrogenase: AOC04_07875.
5alpha-Androstane-3,17-dione <=> Androstenedione. 5alpha-Androstane-3,17-dione + Acceptor <=> Androstenedione + Reduced acceptor (R01834, EC 1.3.99.5). Catalysed by 3-oxo-5alpha-steroid 4-dehydrogenase: AOC04_07870.
Dehydroepiandrosterone <=> 5-Androstene-3,17-dione. Dehydroepiandrosterone + NAD+ <=> 5-Androstene-3,17-dione + NADH + H+ (R09957, EC 1.1.1.51). Catalysed by 3(or 17)beta-hydroxysteroid dehydrogenase: AOC04_07875.
Methanesulfonic acid <=> Sulfite. Methanesulfonic acid + Reduced FMN + Oxygen <=> FMN + Sulfite + H2O + Formaldehyde (R10206, EC 1.14.14.34, 1.14.14.5). Catalysed by FMN reductase: AOC04_06770, AOC04_21245; alkanesulfonate monooxygenase: AOC04_06765, AOC04_21255.
Oxamate <=> Ammonia + Oxalate. Oxamate + H2O <=> Oxalate + Ammonia (R11617, EC 3.5.1.126). Catalysed by oxamate amidohydrolase: AOC04_11155.
beta-L-Fucopyranose <=> L-Fucono-1,5-lactone. beta-L-Fucopyranose + NADP+ <=> L-Fucono-1,5-lactone + NADPH + H+ (R13105, EC 1.1.1.435). Catalysed by L-fucose dehydrogenase: AOC04_14295.
2-Aminoethylphosphonate <=> Phosphonoacetaldehyde. 2-Aminoethylphosphonate + Oxygen + H2O <=> Phosphonoacetaldehyde + Ammonia + Hydrogen peroxide (R13389, EC 1.5.3.27). Catalysed by 2-(methylaminoethyl)phosphonate oxidase: AOC04_21405.
3,24-Dioxocholest-4-en-26-oyl-CoA <=> 3-Oxochol-4-en-24-oyl-CoA. 3,24-Dioxocholest-4-en-26-oyl-CoA + CoA <=> 3-Oxochol-4-en-24-oyl-CoA + Propanoyl-CoA (R13467, EC 2.3.1.16). Catalysed by acetyl-CoA acyltransferase: AOC04_06375, AOC04_06395, fadA.
3,22-Dioxochol-4-en-24-oyl-CoA <=> 3-Oxopregnene-20-carboxyl-CoA. 3,22-Dioxochol-4-en-24-oyl-CoA + CoA <=> 3-Oxopregnene-20-carboxyl-CoA + Acetyl-CoA (R13471, EC 2.3.1.16). Catalysed by acetyl-CoA acyltransferase: AOC04_06375, AOC04_06395, fadA.
3-Oxo-4,17-pregnadiene-20-carboxyl-CoA <=> 17-Hydroxy-3-oxo-4-pregnene-20-carboxyl-CoA. 3-Oxo-4,17-pregnadiene-20-carboxyl-CoA + H2O <=> 17-Hydroxy-3-oxo-4-pregnene-20-carboxyl-CoA (R13473, EC 4.2.1.-). Catalysed by 3-oxo-4,17-pregnadiene-20-carboxyl-CoA hydratase alpha subunit: AOC04_07910; 3-oxo-4,17-pregnadiene-20-carboxyl-CoA hydratase beta subunit: AOC04_07920.
17-Hydroxy-3-oxo-4-pregnene-20-carboxyl-CoA <=> Androstenedione. 17-Hydroxy-3-oxo-4-pregnene-20-carboxyl-CoA <=> Androstenedione + Propanoyl-CoA (R13474, EC 4.1.3.-). Catalysed by 17-hydroxy-3-oxo-4-pregnene-20-carboxyl-CoA lyase: AOC04_07925.
(2E)-3-[(3aS,4S,5R,7aS)-5-Hydroxy-7a-methyl-1-oxooctahydro-1H-inden-4-yl]prop-2-enoyl-CoA <=> 3-[(3aS,4S,5R,7aS)-5-Hydroxy-7a-methyl-1-oxooctahydro-1H-inden-4-yl]-3-hydroxypropanoyl-CoA. (2E)-3-[(3aS,4S,5R,7aS)-5-Hydroxy-7a-methyl-1-oxooctahydro-1H-inden-4-yl]prop-2-enoyl-CoA + H2O <=> 3-[(3aS,4S,5R,7aS)-5-Hydroxy-7a-methyl-1-oxooctahydro-1H-inden-4-yl]-3-hydroxypropanoyl-CoA (R13477, EC 4.2.1.-). Catalysed by enoyl-CoA hydratase: AOC04_06390.
3-[(3aS,4S,5R,7aS)-5-Hydroxy-7a-methyl-1-oxooctahydro-1H-inden-4-yl]-3-oxopropanoyl-CoA <=> (3aS,4S,5R,7aS)-5-Hydroxy-7a-methyl-1-oxooctahydro-1H-indene-4-carboxyl-CoA + Acetyl-CoA. 3-[(3aS,4S,5R,7aS)-5-Hydroxy-7a-methyl-1-oxooctahydro-1H-inden-4-yl]-3-oxopropanoyl-CoA + CoA <=> (3aS,4S,5R,7aS)-5-Hydroxy-7a-methyl-1-oxooctahydro-1H-indene-4-carboxyl-CoA + Acetyl-CoA (R13479, EC 2.3.1.16). Catalysed by acetyl-CoA acyltransferase: AOC04_06375, AOC04_06395, fadA.
(3aS,4S,5R,7aS)-5-Hydroxy-7a-methyl-1-oxooctahydro-1H-indene-4-carboxyl-CoA <=> (7aS)-7a-Methyl-1,5-dioxo-2,3,5,6,7,7a-hexahydro-1H-indene-4-carboxyl-CoA (R13480). Catalysed by hydroxylacyl dehydrogenase: AOC04_06385; acyl-CoA dehydrogenase: AOC04_08040.
(3R)-2-(2-carboxyethyl)-3-methyl-6-oxocyclohex-1-ene-1-carboxyl-CoA <=> 9-Carboxy-6-methyl-3,7-dioxononanoyl-CoA. (3R)-2-(2-carboxyethyl)-3-methyl-6-oxocyclohex-1-ene-1-carboxyl-CoA + H2O <=> 9-Carboxy-6-methyl-3,7-dioxononanoyl-CoA (R13482, EC 4.1.-.-). Catalysed by COCHEA-CoA hydrolase alpha subunit: AOC04_08025; COCHEA-CoA hydrolase beta subunit: AOC04_08030.
9-Carboxy-6-methyl-3,7-dioxononanoyl-CoA <=> 7-Carboxy-4-methyl-5-oxoheptanoyl-CoA. 9-Carboxy-6-methyl-3,7-dioxononanoyl-CoA + CoA <=> 7-Carboxy-4-methyl-5-oxoheptanoyl-CoA + Acetyl-CoA (R13483, EC 2.3.1.16). Catalysed by acetyl-CoA acyltransferase: AOC04_06375, AOC04_06395, fadA.

Other genes on the map
AOC04_01430: 2Fe-2S ferredoxin [K04755]
AOC04_13340: dimethyl sulfone monooxygenase SfnG [K17228; EC 1.14.14.35]
AOC04_06355: acyl-CoA dehydrogenase [K28221; EC 1.3.99.-]
AOC04_06350: acyl-CoA dehydrogenase [K28222; EC 1.3.99.-]
AOC04_06380: short-chain dehydrogenase [K28225; EC 1.1.-.-]
AOC04_06360: enoyl-CoA hydratase [K28227; EC 4.1.-.-]
AOC04_06365: acyl-CoA dehydrogenase [K28230; EC 1.3.99.-]
AOC04_06370: acyl-CoA dehydrogenase [K28231; EC 1.3.99.-]
AOC04_08035: enoyl-CoA hydratase [K28232; EC 4.2.1.-]
AOC04_14300: L-fucose mutarotase [K29028; EC 5.1.3.29]

Modules complete in this genome
Pentose phosphate pathway (Pentose phosphate cycle) (M00004)
Pentose phosphate pathway, oxidative phase, glucose-6P => ribulose-5P (M00006)
Pentose phosphate pathway, non-oxidative phase, fructose-6P => ribose-5P (M00007)
Entner-Doudoroff pathway, glucose-6P => glyceraldehyde-3P + pyruvate (M00008)
Assimilatory sulfate reduction, sulfate => H2S (M00176)
Trans-cinnamate degradation, trans-cinnamate => acetyl-CoA (M00545)
Benzoate degradation, benzoate => catechol / methylbenzoate => methylcatechol (M00551)
Catechol ortho-cleavage, catechol => 3-oxoadipate (M00568)
Lysine degradation, bacteria, L-lysine => glutarate => succinate/acetyl-CoA (M00957)
Methylcitrate cycle (M00982)
